1776383.0 (lanl/friendlyNets): Peptidoglycan biosynthesis
Organism: Clostridium sp. SN20
6 reactions and 4 genes.
The model file names no subsystems; reactions are grouped by the subsystem or pathway that their identifiers have in BiGG, VMH, KEGG or MetaCyc, so a group may be only a fragment of its pathway.

1. UDP-N-acetylmuramoyl-L-alanyl-D-glutamyl-L-lysine:alanyl-D-alanine (rxn03141_c0), EC 6.3.2.10
   Ala-Ala + UDP-N-acetylmuramoyl-L-alanyl-gamma-D-glutamyl-L-lysine + ATP => ADP + Phosphate + H+ + UDPMurAc(oyl-L-Ala-D-gamma-Glu-L-Lys-D-Ala-D-Ala)  (cytosol)
   Genes: WP_268062062.1

2. UDPMurAc(oyl-L-Ala-D-gamma-Glu-L-Lys-D-Ala-D-Ala):undecaprenyl-phosphate phospho-N-acetylmuramoyl-pentapeptide-transferase (rxn03903_c0), EC 2.7.8.13
   Undecaprenylphosphate + UDPMurAc(oyl-L-Ala-D-gamma-Glu-L-Lys-D-Ala-D-Ala) <=> MurAc(oyl-L-Ala-D-gamma-Glu-L-Lys-D-Ala-D-Ala)-diphospho- undecaprenol + UMP  (cytosol)
   Genes: WP_268062063.1

3. UDP-N-acetylmuramoyl-L-alanyl-gamma-D-glutamyl-meso-2,6-diaminopimeloyl-D-alanyl-D-alanine:undecaprenyl-phosphate phospho-N-acetylmuramoyl-pentapeptide-transferase (rxn03904_c0), EC 2.7.8.13
   UDP-N-acetylmuramoyl-L-alanyl-D-glutamyl-6-carboxy-L-lysyl-D-alanyl- D-alanine + Undecaprenylphosphate <=> UMP + Undecaprenyl-diphospho-N-acetylmuramoyl-L-alanyl-D-glutamyl-meso-2-6-diaminopimeloyl-D-alanyl-D-alanine  (cytosol)
   Genes: WP_268062063.1

4. UDP-N-acetyl-D-glucosamine:undecaprenyl-diphospho-N-acetylmuramoyl-L-alanyl-gamma-D-glutamyl-meso-2,6-diaminopimeloyl-D-alanyl-D-alanine 4-beta-N-acetylglucosaminlytransferase (rxn03408_c0), EC 2.4.1.227
   UDP-N-acetylglucosamine + Undecaprenyl-diphospho-N-acetylmuramoyl-L-alanyl-D-glutamyl-meso-2-6-diaminopimeloyl-D-alanyl-D-alanine <=> Undecaprenyl-diphospho-N-acetylmuramoyl--N-acetylglucosamine-L-ala-D-glu-meso-2-6-diaminopimeloyl-D-ala-D-ala + UDP  (cytosol)
   Genes: WP_268061836.1

5. UDP-N-acetyl-D-glucosamine:N-acetyl-alpha-D-muramyl(oyl-L-Ala-gamma-D-Glu-L-Lys-D-Ala-D-Ala)-diphosphoundecaprenol 4-beta-N-acetylglucosaminlytransferase (rxn03933_c0), EC 2.4.1.227
   UDP-N-acetylglucosamine + MurAc(oyl-L-Ala-D-gamma-Glu-L-Lys-D-Ala-D-Ala)-diphospho- undecaprenol <=> Undecaprenyl-diphospho-N-acetylmuramoyl-(N-acetylglucosamine)-L-alanyl-gamma-D-glutamyl-L-lysyl-D-alanyl-D-alanine + UDP  (cytosol)
   Genes: WP_268061836.1

6. Undecaprenyl-diphosphate phosphohydrolase (rxn03901_c0), EC 3.6.1.27
   H2O + Bactoprenyl diphosphate => Phosphate + 2 H+ + Undecaprenylphosphate  (cytosol)
   Genes: WP_268061591.1